The Consensus Genome-Scale Metabolic Model of Kluyveromyces marxianus (LabFisUFV/KmarxianusEthanol): Streptomycin biosynthesis
Organism: Kluyveromyces marxianus
3 reactions and 4 genes.

1. ATP:D-glucose 6-phosphotransferase (r_1070), EC 2.7.1.1, 2.7.1.2
   ATP + D-glucose + H+ => ADP + D-glucose 6-phosphate  (cytoplasm)
   Genes: GLK1

2. 1D-myo-inositol-3-phosphate lyase (isomerizing) (r_1071), EC 5.5.1.4
   D-glucose 6-phosphate <=> 1D-myo-inositol 3-phosphate + 2 H+  (cytoplasm)
   Genes: INO1

3. alpha-D-glucose 1,6-phosphomutase (r_1072), EC 5.4.2.2, 5.4.2.5
   D-glucose 1-phosphate + 2 H+ <=> D-glucose 6-phosphate  (cytoplasm)
   Genes: PGM2 or PGM3